Rectum.out.p_ctg.gfa.seq.fa.len.circular.fa.160 (ParkinsonLab/ChickenGIT_modeling): palmitoleate biosynthesis I (from (5Z)-dodec-5-enoate)
Organism: an organism or community that the file does not name
51 reactions and 5 genes.

1. Dodecanoyl-[acyl-carrier protein]:malonyl-CoA C-acyltransferase(decarboxylating, oxoacyl- and enoyl-reducing) (rxn05324_c0), EC 2.3.1.85, 2.3.1.86
   H+ + NADH + (2E)-Dodecenoyl-[acp] → NAD + Dodecanoyl-ACP  (cytosol)
   Genes: Rectum_out_p_ctg_gfa_seq_fa_len_circular_249473_250849 or Rectum_out_p_ctg_gfa_seq_fa_len_circular_905913_905146 or Rectum_out_p_ctg_gfa_seq_fa_len_circular_911723_911067
   KEGG R04724; MetaNetX MNXR109080

2. dodecanoyl-[acyl-carrier-protein]:malonyl-[acyl-carrier-protein] C-acyltransferase (decarboxylating) (rxn05345_c0), EC 2.3.1.179, 2.3.1.41
   H+ + Dodecanoyl-ACP + Malonyl-acyl-carrierprotein- → CO2 + 3-oxotetradecanoyl-acp + ACP  (cytosol)
   Genes: Rectum_out_p_ctg_gfa_seq_fa_len_circular_249473_250849 or Rectum_out_p_ctg_gfa_seq_fa_len_circular_911040_909823 or Rectum_out_p_ctg_gfa_seq_fa_len_circular_911723_911067
   KEGG R04726; MetaNetX MNXR109082

3. Dodecanoyl-[acyl-carrier-protein] hydrolase (rxn06556_c0), EC 3.1.2.21
   H2O + Dodecanoyl-ACP → H+ + ACP + ddca  (cytosol)
   Genes: Rectum_out_p_ctg_gfa_seq_fa_len_circular_150134_152248
   KEGG R04014; MetaNetX MNXR108591

4. (3R)-3-Hydroxybutanoyl-[acyl-carrier-protein] hydro-lyase (rxn05329_c0), EC 4.2.1.59, 4.2.1.58, 4.2.1.60, 4.2.1.61
   (R)-3-Hydroxybutanoyl-[acyl-carrier protein] → H2O + But-2-enoyl-[acyl-carrier protein]  (cytosol)
   KEGG R04428; MetaNetX MNXR94886

5. Butyryl-[acyl-carrier protein]:malonyl-CoA C-acyltransferase(decarboxylating, oxoacyl- and enoyl-reducing) (rxn05322_c0), EC 2.3.1.85, 2.3.1.86
   H+ + NADH + But-2-enoyl-[acyl-carrier protein] → NAD + Butyryl-ACP  (cytosol)
   Genes: Rectum_out_p_ctg_gfa_seq_fa_len_circular_249473_250849 or Rectum_out_p_ctg_gfa_seq_fa_len_circular_905913_905146 or Rectum_out_p_ctg_gfa_seq_fa_len_circular_911723_911067
   KEGG R04429; MetaNetX MNXR108883

6. butyryl-[acyl-carrier protein]:malonyl-[acyl-carrier-protein] C-acyltransferase (decarboxylating) (rxn05346_c0), EC 2.3.1.179, 2.3.1.41
   H+ + Butyryl-ACP + Malonyl-acyl-carrierprotein- → CO2 + 3-Oxohexanoyl-[acp] + ACP  (cytosol)
   Genes: Rectum_out_p_ctg_gfa_seq_fa_len_circular_249473_250849 or Rectum_out_p_ctg_gfa_seq_fa_len_circular_911040_909823 or Rectum_out_p_ctg_gfa_seq_fa_len_circular_911723_911067
   KEGG R04952; MetaNetX MNXR109245

7. 3-hydroxyacyl-[acyl-carrier-protein] dehydratase (n-C4:0) (rxn07981_c0), EC 4.2.1.59, 4.2.1.58, 4.2.1.60, 4.2.1.61
   (R)-3-Hydroxyacyl-[acyl-carrier protein] ⇌ H2O + But-2-enoyl-[acyl-carrier protein]  (cytosol)

8. (3R)-3-Hydroxybutanoyl-[acyl-carrier-protein] hydro-lyase (rxn05330_c0), EC 2.3.1.85, 2.3.1.86
   D-3-Hydroxyhexanoyl-[acp] ⇌ H2O + (2E)-Hexenoyl-[acp]  (cytosol)
   Genes: Rectum_out_p_ctg_gfa_seq_fa_len_circular_249473_250849 or Rectum_out_p_ctg_gfa_seq_fa_len_circular_911723_911067
   KEGG R04954; MetaNetX MNXR94887

9. Hexanoyl-[acyl-carrier protein]:malonyl-CoA C-acyltransferase(decarboxylating, oxoacyl- and enoyl-reducing) (rxn05326_c0), EC 2.3.1.85, 2.3.1.86
   H+ + NADH + (2E)-Hexenoyl-[acp] → NAD + Hexanoyl-ACP  (cytosol)
   Genes: Rectum_out_p_ctg_gfa_seq_fa_len_circular_249473_250849 or Rectum_out_p_ctg_gfa_seq_fa_len_circular_905913_905146 or Rectum_out_p_ctg_gfa_seq_fa_len_circular_911723_911067
   KEGG R04955; MetaNetX MNXR109246

10. hexanoyl-[acyl-carrier protein]:malonyl-[acyl-carrier-protein] C-acyltransferase (decarboxylating) (rxn05350_c0), EC 2.3.1.179, 2.3.1.41
   H+ + Hexanoyl-ACP + Malonyl-acyl-carrierprotein- → CO2 + 3-oxooctanoyl-acp + ACP  (cytosol)
   Genes: Rectum_out_p_ctg_gfa_seq_fa_len_circular_249473_250849 or Rectum_out_p_ctg_gfa_seq_fa_len_circular_911040_909823 or Rectum_out_p_ctg_gfa_seq_fa_len_circular_911723_911067
   KEGG R04957; MetaNetX MNXR109248

11. (3R)-3-Hydroxypalmitoyl-[acyl-carrier-protein] hydro-lyase (rxn05332_c0), EC 2.3.1.85, 2.3.1.86
   R-3-hydroxypalmitoyl-acyl-carrierprotein- ⇌ H2O + (2E)-Hexadecenoyl-[acp]  (cytosol)
   Genes: Rectum_out_p_ctg_gfa_seq_fa_len_circular_249473_250849 or Rectum_out_p_ctg_gfa_seq_fa_len_circular_911723_911067
   KEGG R04544; MetaNetX MNXR94881

12. Hexadecanoyl-[acyl-carrier protein]:malonyl-CoA C-acyltransferase(decarboxylating, oxoacyl- and enoyl-reducing) (rxn05328_c0), EC 2.3.1.85, 2.3.1.86
   H+ + NADH + (2E)-Hexadecenoyl-[acp] → NAD + hexadecanoyl-acp  (cytosol)
   Genes: Rectum_out_p_ctg_gfa_seq_fa_len_circular_249473_250849 or Rectum_out_p_ctg_gfa_seq_fa_len_circular_905913_905146 or Rectum_out_p_ctg_gfa_seq_fa_len_circular_911723_911067
   KEGG R04969; MetaNetX MNXR109258

13. trans hexadecenoyl-[acp] reductase (rxn08392_c0), EC 1.3.1.9
   H+ + NADH + (2E)-Hexadecenoyl-[acp] → NAD + Palmitoyl-ACP  (cytosol)
   Genes: Rectum_out_p_ctg_gfa_seq_fa_len_circular_905913_905146

14. 3-oxoacyl-[acyl-carrier-protein] synthase (n-C18:0) (rxn08001_c0), EC 2.3.1.179, 2.3.1.41
   H+ + Malonyl-acyl-carrierprotein- + Palmitoyl-ACP → CO2 + ACP + 3-Oxooctadecanoyl-[acyl-carrier protein]  (cytosol)
   Genes: Rectum_out_p_ctg_gfa_seq_fa_len_circular_911040_909823

15. (3R)-3-Hydroxybutanoyl-[acyl-carrier-protein] hydro-lyase (rxn05333_c0), EC 2.3.1.85, 2.3.1.86
   (R)-3-Hydroxydecanoyl-[acyl-carrier protein] ⇌ H2O + (2E)-Decenoyl-[acp]  (cytosol)
   Genes: Rectum_out_p_ctg_gfa_seq_fa_len_circular_249473_250849 or Rectum_out_p_ctg_gfa_seq_fa_len_circular_911723_911067
   KEGG R04535; MetaNetX MNXR94876

16. Decanoyl-[acyl-carrier protein]:malonyl-CoA C-acyltransferase(decarboxylating, oxoacyl- and enoyl-reducing) (rxn05327_c0), EC 2.3.1.85, 2.3.1.86
   H+ + NADH + (2E)-Decenoyl-[acp] → NAD + Decanoyl-ACP  (cytosol)
   Genes: Rectum_out_p_ctg_gfa_seq_fa_len_circular_249473_250849 or Rectum_out_p_ctg_gfa_seq_fa_len_circular_905913_905146 or Rectum_out_p_ctg_gfa_seq_fa_len_circular_911723_911067
   KEGG R04961; MetaNetX MNXR109252

17. Decanoyl-[acyl-carrier protein]:malonyl-[acyl-carrier-protein] C-acyltransferase (decarboxylating) (rxn05348_c0), EC 2.3.1.179, 2.3.1.41
   H+ + Decanoyl-ACP + Malonyl-acyl-carrierprotein- → CO2 + 3-oxododecanoyl-acp + ACP  (cytosol)
   Genes: Rectum_out_p_ctg_gfa_seq_fa_len_circular_249473_250849 or Rectum_out_p_ctg_gfa_seq_fa_len_circular_911040_909823 or Rectum_out_p_ctg_gfa_seq_fa_len_circular_911723_911067
   KEGG R04963; MetaNetX MNXR109254

18. fatty-acyl-ACP hydrolase (rxn08433_c0), EC 3.1.2.14
   H2O + Decanoyl-ACP → H+ + ACP + Decanoate  (cytosol)
   KEGG R08158; MetaNetX MNXR111735

19. (3R)-3-Hydroxybutanoyl-[acyl-carrier-protein] hydro-lyase (rxn05334_c0), EC 2.3.1.85, 2.3.1.86
   (R)-3-Hydroxyoctanoyl-[acyl-carrier protein] → H2O + (2E)-Octenoyl-[acp]  (cytosol)
   Genes: Rectum_out_p_ctg_gfa_seq_fa_len_circular_249473_250849 or Rectum_out_p_ctg_gfa_seq_fa_len_circular_911723_911067
   KEGG R04537; MetaNetX MNXR94888

20. Octanoyl-[acyl-carrier protein]:malonyl-CoA C-acyltransferase(decarboxylating, oxoacyl- and enoyl-reducing) (rxn05325_c0), EC 2.3.1.85, 2.3.1.86
   H+ + NADH + (2E)-Octenoyl-[acp] → NAD + Octanoyl-ACP  (cytosol)
   Genes: Rectum_out_p_ctg_gfa_seq_fa_len_circular_249473_250849 or Rectum_out_p_ctg_gfa_seq_fa_len_circular_905913_905146 or Rectum_out_p_ctg_gfa_seq_fa_len_circular_911723_911067
   KEGG R04958; MetaNetX MNXR109249

21. Octanoyl-[acyl-carrier protein]:malonyl-[acyl-carrier-protein] C-acyltransferase (decarboxylating) (rxn05343_c0), EC 2.3.1.179, 2.3.1.41
   H+ + Octanoyl-ACP + Malonyl-acyl-carrierprotein- → CO2 + 3-oxodecanoyl-acp + ACP  (cytosol)
   Genes: Rectum_out_p_ctg_gfa_seq_fa_len_circular_249473_250849 or Rectum_out_p_ctg_gfa_seq_fa_len_circular_911040_909823 or Rectum_out_p_ctg_gfa_seq_fa_len_circular_911723_911067
   KEGG R04960; MetaNetX MNXR109251

22. fatty-acyl-ACP hydrolase (rxn08438_c0), EC 3.1.2.14
   H2O + Octanoyl-ACP → H+ + ACP + octanoate  (cytosol)
   KEGG R08157; MetaNetX MNXR111734

23. (3R)-3-Hydroxypalmitoyl-[acyl-carrier-protein] hydro-lyase (rxn05335_c0), EC 2.3.1.85, 2.3.1.86
   HMA ⇌ H2O + (2E)-Tetradecenoyl-[acp]  (cytosol)
   Genes: Rectum_out_p_ctg_gfa_seq_fa_len_circular_249473_250849 or Rectum_out_p_ctg_gfa_seq_fa_len_circular_911723_911067
   KEGG R04568; MetaNetX MNXR94879

24. Tetradecanoyl-[acyl-carrier protein]:malonyl-CoA C-acyltransferase(decarboxylating, oxoacyl- and enoyl-reducing) (rxn05323_c0), EC 2.3.1.85, 2.3.1.86
   H+ + NADH + (2E)-Tetradecenoyl-[acp] → NAD + Myristoyl-ACP  (cytosol)
   Genes: Rectum_out_p_ctg_gfa_seq_fa_len_circular_249473_250849 or Rectum_out_p_ctg_gfa_seq_fa_len_circular_905913_905146 or Rectum_out_p_ctg_gfa_seq_fa_len_circular_911723_911067
   KEGG R04966; MetaNetX MNXR109255

25. Tetradecanoyl-[acyl-carrier protein]:malonyl-[acyl-carrier-protein] C-acyltransferase (decarboxylating) (rxn05344_c0), EC 2.3.1.179, 2.3.1.41
   H+ + Myristoyl-ACP + Malonyl-acyl-carrierprotein- → CO2 + 3-oxohexadecanoyl-acp + ACP  (cytosol)
   Genes: Rectum_out_p_ctg_gfa_seq_fa_len_circular_249473_250849 or Rectum_out_p_ctg_gfa_seq_fa_len_circular_911040_909823 or Rectum_out_p_ctg_gfa_seq_fa_len_circular_911723_911067
   KEGG R04968; MetaNetX MNXR109257

26. fatty-acyl-ACP hydrolase (rxn08434_c0), EC 3.1.2.14
   H2O + Myristoyl-ACP → H+ + ACP + Myristic acid  (cytosol)
   KEGG R08159; MetaNetX MNXR111736

27. acyl-[acyl-carrier-protein]:NAD+ oxidoreductase (rxn05994_c0), EC 1.3.1.9
   H+ + NADH + trans-2,3-Dehydroacyl-[acyl-carrier protein] → NAD + Acyl-[acyl-carrier protein]  (cytosol)
   Genes: Rectum_out_p_ctg_gfa_seq_fa_len_circular_905913_905146
   KEGG R01403; MetaNetX MNXR106970

28. (3R)-3-Hydroxypalmitoyl-[acyl-carrier protein] hydro-lyase (rxn06698_c0), EC 4.2.1.59, 4.2.1.58, 4.2.1.60, 4.2.1.61
   R-3-hydroxypalmitoyl-acyl-carrierprotein- ⇌ H2O + 2-Hexadecenoyl-[acyl-carrier protein]  (cytosol)

29. rxn07579 (rxn07579_c0), EC 1.3.1.9
   H+ + NADH + (2E)-Octadecenoyl-[acp] → NAD + Stearoyl-[acyl-carrier protein]  (cytosol)
   Genes: Rectum_out_p_ctg_gfa_seq_fa_len_circular_905913_905146
   KEGG R07765; MetaNetX MNXR111353

30. RXN-9548 (rxn34724_c0), EC 3.1.2.14
   H2O + Stearoyl-[acyl-carrier protein] → H+ + ACP + ocdca  (cytosol)

31. 3-hydroxyacyl-[acyl-carrier-protein] dehydratase (n-C12:1) (rxn07976_c0), EC 4.2.1.59, 4.2.1.58, 4.2.1.60, 4.2.1.61
   (R)-3-hydroxy-cis-dodec-5-enoyl-[acyl-carrier protein] → H2O + trans-3-cis-5-dodecenoyl-[acyl-carrier protein]  (cytosol)

32. enoyl-[acyl-carrier-protein] reductase (NADH) (n-C12:1) (rxn08386_c0), EC 1.3.1.9
   H+ + NADH + trans-3-cis-5-dodecenoyl-[acyl-carrier protein] ⇌ NAD + cis-dodec-5-enoyl-[acyl-carrier protein]  (cytosol)
   Genes: Rectum_out_p_ctg_gfa_seq_fa_len_circular_905913_905146

33. 3-oxoacyl-[acyl-carrier-protein] synthase (n-C14:1) (rxn07998_c0), EC 2.3.1.179, 2.3.1.41
   H+ + Malonyl-acyl-carrierprotein- + cis-dodec-5-enoyl-[acyl-carrier protein] → CO2 + ACP + 3-oxo-cis-myristol-7-eoyl-[acyl-carrier protein]  (cytosol)
   Genes: Rectum_out_p_ctg_gfa_seq_fa_len_circular_911040_909823

34. 3-hydroxyacyl-[acyl-carrier-protein] dehydratase (n-C14:1) (rxn07977_c0), EC 4.2.1.59, 4.2.1.58, 4.2.1.60, 4.2.1.61
   (R)-3-hydroxy-cis-myristol-7-eoyl-[acyl-carrier protein] → H2O + trans-3-cis-7-myristoleoyl-[acyl-carrier protein]  (cytosol)

35. enoyl-[acyl-carrier-protein] reductase (NADH) (n-C14:1) (rxn08390_c0), EC 1.3.1.9
   H+ + NADH + trans-3-cis-7-myristoleoyl-[acyl-carrier protein] ⇌ NAD + Tetradecenoyl-ACP  (cytosol)
   Genes: Rectum_out_p_ctg_gfa_seq_fa_len_circular_905913_905146

36. 3-oxoacyl-[acyl-carrier-protein] synthase (n-C16:1) (rxn08000_c0), EC 2.3.1.179, 2.3.1.41
   H+ + Malonyl-acyl-carrierprotein- + Tetradecenoyl-ACP → CO2 + ACP + 3-oxo-cis-palm-9-eoyl-[acyl-carrier protein]  (cytosol)
   Genes: Rectum_out_p_ctg_gfa_seq_fa_len_circular_911040_909823

37. 3-hydroxyacyl-[acyl-carrier-protein] dehydratase (n-C16:1) (rxn07978_c0), EC 4.2.1.59, 4.2.1.58, 4.2.1.60, 4.2.1.61
   (R)-3-hydroxy-cis-palm-9-eoyl-[acyl-carrier protein] → H2O + trans-3-cis-9-palmitoleoyl-[acyl-carrier protein]  (cytosol)

38. enoyl-[acyl-carrier-protein] reductase (NADH) (n-C16:1) (rxn08394_c0), EC 1.3.1.9
   H+ + NADH + trans-3-cis-9-palmitoleoyl-[acyl-carrier protein] ⇌ NAD + Hexadecenoyl-ACP  (cytosol)
   Genes: Rectum_out_p_ctg_gfa_seq_fa_len_circular_905913_905146

39. 3-oxoacyl-[acyl-carrier-protein] synthase (n-C18:1) (rxn08002_c0), EC 2.3.1.179, 2.3.1.41
   H+ + Malonyl-acyl-carrierprotein- + Hexadecenoyl-ACP → CO2 + ACP + 3-oxo-cis-vacc-11-enoyl-[acyl-carrier protein]  (cytosol)
   Genes: Rectum_out_p_ctg_gfa_seq_fa_len_circular_911040_909823

40. 3-hydroxyacyl-[acyl-carrier-protein] dehydratase (n-C18:0) (rxn07979_c0), EC 4.2.1.59, 4.2.1.58, 4.2.1.60, 4.2.1.61
   R-3-Hydroxyoctadecanoyl-acyl-carrierprotein- → H2O + trans-octadec-2-enoyl-[acyl-carrier protein]  (cytosol)
   KEGG R07764; MetaNetX MNXR94883

41. 3-hydroxyacyl-[acyl-carrier-protein] dehydratase (n-C18:1) (rxn07980_c0), EC 4.2.1.59, 4.2.1.58, 4.2.1.60, 4.2.1.61
   (R)-3-hydroxy-cis-vacc-11-enoyl-[acyl-carrier protein] → H2O + trans-3-cis-11-vacceoyl-[acyl-carrier protein]  (cytosol)

42. enoyl-[acyl-carrier-protein] reductase (NADH) (n-C18:1) (rxn08398_c0), EC 1.3.1.9
   H+ + NADH + trans-3-cis-11-vacceoyl-[acyl-carrier protein] ⇌ NAD + Octadecenoyl-ACP  (cytosol)
   Genes: Rectum_out_p_ctg_gfa_seq_fa_len_circular_905913_905146

43. 3-oxoacyl-[acyl-carrier-protein] synthase (n-C12:1) (rxn07997_c0), EC 2.3.1.179, 2.3.1.41
   H+ + Malonyl-acyl-carrierprotein- + cis-dec-3-enoyl-[acyl-carrier protein] → CO2 + ACP + 3-oxo-cis-dodec-5-enoyl-[acyl-carrier protein]  (cytosol)
   Genes: Rectum_out_p_ctg_gfa_seq_fa_len_circular_911040_909823

44. fatty-acyl-ACP hydrolase (rxn09456_c0), EC 3.1.2.14
   H2O + Octadecanoyl-ACP → H+ + ACP + ocdca  (cytosol)

45. b-ketoacyl synthetase (Iso-C14:0) (rxn13667_c0), EC 2.3.1.179, 2.3.1.41
   12 H+ + 8 NADPH + 4 Malonyl-acyl-carrierprotein- + Iso-C6:0 ACP → 4 H2O + 4 CO2 + 8 NADP + 4 ACP + Iso-C14:0 ACP  (cytosol)
   Genes: Rectum_out_p_ctg_gfa_seq_fa_len_circular_911040_909823

46. b-ketoacyl synthetase (Iso-C15:0) (rxn13668_c0), EC 2.3.1.179, 2.3.1.41
   12 H+ + 8 NADPH + 4 Malonyl-acyl-carrierprotein- + Iso-C7:0 ACP → 4 H2O + 4 CO2 + 8 NADP + 4 ACP + iso-C15:0 ACP  (cytosol)
   Genes: Rectum_out_p_ctg_gfa_seq_fa_len_circular_911040_909823

47. b-ketoacyl synthetase (C15:0) (rxn13669_c0), EC 2.3.1.179, 2.3.1.41
   15 H+ + 10 NADPH + 5 Malonyl-acyl-carrierprotein- + Fatty Acid (n-C5:0 ACP) → 5 H2O + 5 CO2 + 10 NADP + 5 ACP + pentadecanoyl-ACP (n-C15:0ACP)  (cytosol)
   Genes: Rectum_out_p_ctg_gfa_seq_fa_len_circular_911040_909823

48. b-ketoacyl synthetase (Iso-C16:0) (rxn13671_c0), EC 2.3.1.179, 2.3.1.41
   15 H+ + 10 NADPH + 5 Malonyl-acyl-carrierprotein- + Iso-C6:0 ACP → 5 H2O + 5 CO2 + 10 NADP + 5 ACP + Iso-C16:0 ACP  (cytosol)
   Genes: Rectum_out_p_ctg_gfa_seq_fa_len_circular_911040_909823

49. b-ketoacyl synthetase (C17:0) (rxn13673_c0), EC 2.3.1.179, 2.3.1.41
   18 H+ + 12 NADPH + 6 Malonyl-acyl-carrierprotein- + Fatty Acid (n-C5:0 ACP) → 6 H2O + 6 CO2 + 12 NADP + 6 ACP + heptadecanoyl-ACP (n-C17:0ACP)  (cytosol)
   Genes: Rectum_out_p_ctg_gfa_seq_fa_len_circular_911040_909823

50. MALONYL-ACPDECARBOX-RXN (rxn27984_c0), EC 2.3.1.179, 2.3.1.41
   H+ + Malonyl-acyl-carrierprotein- → CO2 + Acetyl-ACP  (cytosol)
   Genes: Rectum_out_p_ctg_gfa_seq_fa_len_circular_911040_909823

51. Acyl-[acyl-carrier-protein]:malonyl-[acyl-carrier-protein] C-acyltransferase (decarboxylating) (rxn05347_c0), EC 2.3.1.179, 2.3.1.41
   H+ + Malonyl-acyl-carrierprotein- + Acetyl-ACP → CO2 + Acetoacetyl-ACP + ACP  (cytosol)
   Genes: Rectum_out_p_ctg_gfa_seq_fa_len_circular_249473_250849 or Rectum_out_p_ctg_gfa_seq_fa_len_circular_911040_909823 or Rectum_out_p_ctg_gfa_seq_fa_len_circular_911723_911067
   KEGG R04355; MetaNetX MNXR100912

Genes: Rectum_out_p_ctg_gfa_seq_fa_len_circular_249473_250849, Rectum_out_p_ctg_gfa_seq_fa_len_circular_905913_905146, Rectum_out_p_ctg_gfa_seq_fa_len_circular_911723_911067, Rectum_out_p_ctg_gfa_seq_fa_len_circular_911040_909823, Rectum_out_p_ctg_gfa_seq_fa_len_circular_150134_152248